Glyoxylate and dicarboxylate metabolism in an organism or community that the file does not name
Subsystem of MegaModel for ASV00012 from 11 GCFs (ModelSEED/ProjectNotebooks), a genome-scale metabolic model of an organism or community that the file does not name. It holds 3 reactions and 2 genes.
The model file names no subsystems; reactions are grouped by the subsystem or pathway that their identifiers have in BiGG, VMH, KEGG or MetaCyc, so a group may be only a fragment of its pathway.

1. 2-dehydro-3-deoxy-phosphogluconate aldolase, EC 4.1.2.14
   4-hydroxy-2-oxoglutarate(2-) <-> glyoxylate + Pyruvate  (cytosol)
   Genes: LLMG_RS04420 and LLMG_RS04420

2. tartronate semialdehyde reductase irreversible
   2-Hydroxy-3-oxopropanoate + H+ + NADH -> D-glycerate + NAD+  (cytosol)
   Genes: LLMG_RS12530

3. tartronate semialdehyde reductase, NADP, EC 1.1.1.60
   2-Hydroxy-3-oxopropanoate + H+ + NADPH <-> D-glycerate + NADP+  (cytosol)
   Genes: LLMG_RS12530

Genes: LLMG_RS04420, LLMG_RS12530